AGORA2 Enterococcus faecalis B1249: Inositol phosphate metabolism
Organism: Enterococcus faecalis B1249
3 reactions and 1 gene.

reaction | equation | compartment | EC | gene rule | PMID
MI1PP: Myo-Inositol 1-Phosphatase | Water + 1D-myo-inositol 1-phosphate(2-) => myo-inositol + hydrogenphosphate | cytosol | 3.1.3.25 | SO3_RS17960 | -
MI3PP: Myo-Inositol 3-Phosphatase | Water + 1D-myo-inositol 3-phosphate(2-) => myo-inositol + hydrogenphosphate | cytosol | 3.1.3.25 | SO3_RS17960 | -
MI4PP: Myo-Inositol 4-Phosphatase | Water + 1D-myo-inositol 4-phosphate(2-) => myo-inositol + hydrogenphosphate | cytosol | 3.1.3.25 | SO3_RS17960 | -